filtered-Reactions.tbl (DriesClose/Validation-PaRMMoSaHN): L-phenylalanine degradation VI (Stickland reaction)
Organism: an organism or community that the file does not name
3 reactions and 3 genes.

1. L-Tryptophan:2-oxoglutarate aminotransferase (rxn00483_c0), EC 2.6.1.1, 2.6.1.57, 2.6.1.27
   2-Oxoglutarate + L-Tryptophan <=> L-Glutamate + Indolepyruvate  (cytosol)
   Genes: MAHDIM_00625 or MAHDIM_01400 or MAHDIM_10410

2. L-Phenylalanine:2-oxoglutarate aminotransferase (rxn00493_c0), EC 2.6.1.1, 2.6.1.57, 2.6.1.27
   2-Oxoglutarate + L-Phenylalanine <=> L-Glutamate + Phenylpyruvate  (cytosol)
   Genes: MAHDIM_00625 or MAHDIM_01400 or MAHDIM_10410

3. 5-Hydroxy-L-tryptophan:2-oxoglutarate aminotransferase (rxn01947_c0), EC 2.6.1.1, 2.6.1.57, 2.6.1.27
   2-Oxoglutarate + 5-Hydroxy-L-tryptophan <=> L-Glutamate + 5-Hydroxyindolepyruvate  (cytosol)
   Genes: MAHDIM_00625 or MAHDIM_01400 or MAHDIM_10410